C_beijerinckii_13821 (DriesClose/Validation-PaRMMoSaHN): L-lysine degradation I
Organism: an organism or community that the file does not name
8 reactions and 6 genes.

1. L-lysine carboxy-lyase (cadaverine-forming) (rxn00322_c0), EC 4.1.1.18
   H+ + L-Lysine => CO2 + Cadaverine  (cytosol)

2. 3-aminopropanal:NAD+ oxidoreductase (rxn00653_c0), EC 1.2.1.3, 1.1.1.70
   2 H+ + NADH + beta-Alanine <=> H2O + NAD + 3-Aminopropanal  (cytosol)
   Genes: EGBHEG_04120 or EGBHEG_26430 or EGBHEG_26450

3. putrescine:2-oxoglutarate aminotransferase (rxn00856_c0), EC 2.6.1.82
   2-Oxoglutarate + Putrescine => L-Glutamate + 4-Aminobutanal  (cytosol)
   Genes: EGBHEG_00955 or EGBHEG_08760 or EGBHEG_09505

4. 5-Aminopentanoate:2-oxoglutarate aminotransferase (rxn01631_c0), EC 2.6.1.48
   2-Oxoglutarate + 5-Aminopentanoate <=> L-Glutamate + 5-Oxopentanoate  (cytosol)
   Genes: EGBHEG_00955 or EGBHEG_08760 or EGBHEG_09505

5. glutarate-semialdehyde:NAD+ oxidoreductase (rxn01729_c0), EC 1.2.1.20
   H2O + NAD + 5-Oxopentanoate <=> 2 H+ + NADH + Glutarate  (cytosol)
   Genes: EGBHEG_04120 or EGBHEG_26430 or EGBHEG_26450

6. 4-aminobutanal:NAD+ 1-oxidoreductase (rxn01851_c0), EC 1.2.1.3, 1.1.1.70
   H2O + NAD + 4-Aminobutanal => 2 H+ + NADH + GABA  (cytosol)
   Genes: EGBHEG_04120 or EGBHEG_26430 or EGBHEG_26450

7. rxn05118 (rxn05118_c0), EC 2.6.1.82
   4-Aminobutanal <=> H2O + 1-Pyrroline  (cytosol)
   Genes: EGBHEG_00955 or EGBHEG_08760 or EGBHEG_09505

8. 1-pyrroline dehydrogenase (rxn13788_c0), EC 1.2.1.19, 1.5.1.35
   2 H2O + NAD + 1-Pyrroline => 2 H+ + NADH + GABA  (cytosol)
   Genes: EGBHEG_04120 or EGBHEG_26430 or EGBHEG_26450